One subsystem of Path2Models BMID000000142604, a genome-scale metabolic model of Halobacillus halophilus (strain ATCC 35676 / DSM 2266 / JCM 20832 / NBRC 102448/ NCIMB 2269): 14 reactions and 15 genes.
The model assigns no subsystems; reactions are grouped by the KEGG pathway of their KEGG reaction, so a group may be only a fragment of its pathway. Arrows are two-way because the pipeline did not curate directions.

1. D-fructose-1,6-bisphosphate D-glyceraldehyde-3-phosphate-lyase (glycerone-phosphate-forming), EC 4.1.2.13
   D-fructofuranose 1,6-bisphosphate(4-) ⇌ D-glyceraldehyde 3-phosphate + glycerone phosphate  (intracellular)
   Genes: HBHAL_4117 or HBHAL_4630
   KEGG R01068, R01070

2. D-glyceraldehyde-3-phosphate aldose-ketose-isomerase, EC 5.3.1.1
   glycerone phosphate ⇌ D-glyceraldehyde 3-phosphate  (intracellular)
   Genes: HBHAL_4003
   KEGG R01015

3. D-Fructose 1-phosphate D-glyceraldehyde-3-phosphate-lyase, EC 4.1.2.13
   D-glyceraldehyde + glycerone phosphate ⇌ D-fructofuranose 1-phosphate(2-)  (intracellular)
   Genes: HBHAL_4117 or HBHAL_4630
   KEGG R02568

4. Protein-N(pai)-phosphohistidine:sugar N(pai)-phosphotransferase, EC 2.7.1.69
   2 H(+) + Protein histidine + D-fructofuranose 1-phosphate(2-) ⇌ beta-D-fructofuranose + Protein N(pi)-phospho-L-histidine  (intracellular)
   Genes: HBHAL_3995
   KEGG R03232

5. Protein-N(pai)-phosphohistidine:sugar N(pai)-phosphotransferase, EC 2.7.1.69
   2 H(+) + Protein histidine + D-sorbitol-6-phosphate ⇌ D-mannitol + Protein N(pi)-phospho-L-histidine  (intracellular)
   Genes: HBHAL_1885 or HBHAL_1887
   KEGG R02704

6. alpha-D-Glucose aldose-ketose-isomerase, EC 5.3.1.5
   alpha-D-glucose ⇌ beta-D-fructofuranose  (intracellular)
   Genes: HBHAL_1956
   KEGG R00878

7. ATP:D-fructose 6-phosphotransferase, EC 2.7.1.1, 2.7.1.4
   H(+) + ADP + beta-D-fructofuranose 6-phosphate(2-) ⇌ beta-D-fructofuranose + ATP  (intracellular)
   Genes: HBHAL_4783
   KEGG R00760, R00867

8. ATP:D-fructose 1-phosphotransferase, EC 2.7.1.3
   H(+) + ADP + D-fructofuranose 1-phosphate(2-) ⇌ beta-D-fructofuranose + ATP  (intracellular)
   Genes: HBHAL_3995
   KEGG R00866

9. ATP:D-fructose-1-phosphate 6-phosphotransferase, EC 2.7.1.56
   H(+) + D-fructofuranose 1,6-bisphosphate(4-) + ADP ⇌ ATP + D-fructofuranose 1-phosphate(2-)  (intracellular)
   Genes: HBHAL_3994
   KEGG R02071

10. ATP:D-fructose-6-phosphate 1-phosphotransferase, EC 2.7.1.11
   H(+) + D-fructofuranose 1,6-bisphosphate(4-) + ADP ⇌ ATP + beta-D-fructofuranose 6-phosphate(2-)  (intracellular)
   Genes: HBHAL_2463 or HBHAL_3763 or HBHAL_2602 or HBHAL_3915
   KEGG R00756, R04779

11. D-Fructose-1,6-bisphosphate 1-phosphohydrolase, EC 3.1.3.11
   H2O + D-fructofuranose 1,6-bisphosphate(4-) ⇌ beta-D-fructofuranose 6-phosphate(2-) + phosphate  (intracellular)
   Genes: HBHAL_2602 or HBHAL_3915 or HBHAL_2463 or HBHAL_3763
   KEGG R00762, R04780

12. D-Mannitol-1-phosphate:NAD+ 5-oxidoreductase, EC 1.1.1.140, 1.1.1.17
   H(+) + NADH(2-) + beta-D-fructofuranose 6-phosphate(2-) ⇌ NAD(+) + D-sorbitol-6-phosphate  (intracellular)
   Genes: HBHAL_1888
   KEGG R00758, R02703

13. D-mannose-6-phosphate aldose-ketose-isomerase, EC 5.3.1.8
   beta-D-fructofuranose 6-phosphate(2-) ⇌ D-mannopyranose 6-phosphate(2-)  (intracellular)
   Genes: HBHAL_4495
   KEGG R00772, R01819

14. diphosphate:D-fructose-6-phosphate 1-phosphotransferase, EC 2.7.1.90
   H(+) + D-fructofuranose 1,6-bisphosphate(4-) + phosphate ⇌ diphosphate(3-) + beta-D-fructofuranose 6-phosphate(2-)  (intracellular)
   Genes: HBHAL_2463 or HBHAL_2602 or HBHAL_3763 or HBHAL_3915
   KEGG R00764, R02073

Genes: HBHAL_4117, HBHAL_4630, HBHAL_4003, HBHAL_2463, HBHAL_3763, HBHAL_2602, HBHAL_3915, HBHAL_3995, HBHAL_1956, HBHAL_1885, HBHAL_1887, HBHAL_4783, HBHAL_1888, HBHAL_4495, HBHAL_3994

Subsystem: Fructose and mannose metabolism